NP_bin_67_pep (JianfengLiu1/Biohydrogen_GEMs_iMeta): Fatty Acid Degradation
Organism: an organism or community that the file does not name
3 reactions and 2 genes.
The model file names no subsystems; reactions are grouped by the subsystem or pathway that their identifiers have in BiGG, VMH, KEGG or MetaCyc, so a group may be only a fragment of its pathway.

reaction | equation | compartment | EC | gene rule | PMID
ACOAD2: Acyl-CoA dehydrogenase (hexanoyl-CoA) | H+ + Trans-Hex-2-enoyl-CoA + NADH <-> Hexanoyl-CoA (n-C6:0CoA) + NAD+ | cytosol | 1.3.1.44 | - | -
ACOAD3: Acyl-CoA dehydrogenase (octanoyl-CoA) | NAD+ + Octanoyl-CoA (n-C8:0CoA) <-> H+ + NADH + Trans-Oct-2-enoyl-CoA | cytosol | 1.3.99.3 | - | -
FACOAL140: Fatty acid  CoA ligase  tetradecanoate | ATP + CoA + Tetradecanoate (n-C14:0) -> AMP + Diphosphate + Tetradecanoyl-CoA (n-C14:0CoA) | cytosol | - | NP_bin_67_GM001368 or NP_bin_67_GM001606 | -

Genes: NP_bin_67_GM001368, NP_bin_67_GM001606